# Flagellar assembly - Escherichia coli O26:H11 11368 (EHEC)
KEGG pathway eoj02040
Organism: Escherichia coli O26:H11 11368 (EHEC) (Prokaryotes > Bacteria > Enterobacteria > Escherichia)
Derived from the reference map by orthology, which does not show that the pathway is active here.
Class: Cellular Processes > Cell motility

Genes:
  lfiE (ECO26_0254): predicted lateral flagellar basal-body component protein [K02408]
  fliE (ECO26_2824): flagellar basal-body component protein FliE [K02408]
  lfiF (ECO26_0255): predicted lateral flagellar basal-body M-ring and collar protein [K02409]
  fliF (ECO26_2825): flagellar basal-body MS-ring and collar protein FliF [K02409]
  lfiG (ECO26_0256): predicted lateral flagellar motor switching and energizing component protein [K02410]
  fliG (ECO26_2826): flagellar motor switching and energizing component protein FliG [K02410]
  lfiH (ECO26_0257): predicted lateral flagellar biosynthesis protein [K02411]
  fliH (ECO26_2827): flagellar biosynthesis protein FliH [K02411]
  lfiI (ECO26_0258): predicted lateral flagellum-specific ATP synthase [K02412; EC 7.4.2.8]
  fliI (ECO26_2828): flagellum-specific ATP synthase FliI [K02412; EC 7.4.2.8]
  fliJ (ECO26_2829): flagellar protein FliJ [K02413]
  lafE (ECO26_0284): predicted lateral flagellar hook-length control protein [K02414]
  fliK (ECO26_2830): flagellar hook-length control protein FliK [K02414]
  lafF (ECO26_0285): predicted lateral flagellar biogenesis protein [K02415]
  fliL (ECO26_2831): flagellar biosynthesis protein FliL [K02415]
  lfiM (ECO26_0252): predicted lateral flagellar export/assembly protein [K02416]
  fliM (ECO26_2832): flagellar motor switching and energizing component FliM [K02416]
  lfiN (ECO26_0251): predicted lateral flagellar motor switching and energizing component [K02417]
  fliN (ECO26_2833): flagellar motor switching and energizing component FliN [K02417]
  fliO (ECO26_2834): flagellar biosynthesis protein FliO [K02418]
  lfiP (ECO26_0250): predicted lateral flagellar biosynthesis protein [K02419]
  fliP (ECO26_2835): flagellar biosynthesis protein FliP [K02419]
  lfiQ (ECO26_0249): predicted lateral flagellar biosynthesis protein [K02420]
  fliQ (ECO26_2836): flagellar biosynthesis protein FliQ [K02420]
  lfiR (ECO26_0248): predicted lateral flagellar export pore protein [K02421]
  fliR (ECO26_2837): flagellar export pore protein FliR [K02421]
  flhE (ECO26_2730): conserved predicted protein [K03516]
  lfhA (ECO26_0246): predicted lateral flagellar system protein [K02400]
  flhA (ECO26_2731): predicted flagellar export pore protein FlhA [K02400]
  lfhB (ECO26_0247): predicted lateral flagellar export pore protein [K02401]
  flhB (ECO26_2732): predicted flagellar export pore protein FlhB [K02401]
  lfgA (ECO26_0266): predicted lateral flagellar P-ring addition protein [K02386]
  flgA (ECO26_1405): assembly protein FlgA for flagellar basal-body periplasmic P ring [K02386]
  lfgB (ECO26_0267): predicted lateral flagellar rod protein [K02387]
  flgB (ECO26_1406): flagellar component FlgB of cell-proximal portion of basal-body rod [K02387]
  lfgC (ECO26_0268): predicted lateral flagellar component of cell-proximal portion of basal-body rod [K02388]
  flgC (ECO26_1407): flagellar component FlgC of cell-proximal portion of basal-body rod [K02388]
  lfgD (ECO26_0269): predicted lateral flagellar hook assembly protein [K02389]
  flgD (ECO26_1408): flagellar hook assembly protein FlgD [K02389]
  lfgE (ECO26_0270): predicted lateral flagellar hook protein [K02390]
  flgE (ECO26_1409): flagellar hook protein FlgE [K02390]
  lfgF (ECO26_0271): predicted lateral flagellar component of cell-proximal portion of basal-body rod [K02391]
  flgF (ECO26_1410): flagellar component FlgF of cell-proximal portion of basal-body rod [K02391]
  lfgG (ECO26_0272): predicted lateral flagellar component of cell-distal portion of basal-body rod [K02392]
  flgG (ECO26_1411): flagellar component FlgG of cell-distal portion of basal-body rod [K02392]
  lfgH (ECO26_0273): predicted lateral flagellar protein of basal-body outer-membrane L ring [K02393]
  flgH (ECO26_1412): flagellar protein FlgH of basal-body outer-membrane L ring [K02393]
  lfgI (ECO26_0274): predicted lateral flagellar P-ring protein [K02394]
  flgI (ECO26_1413): predicted flagellar basal body protein [K02394]
  lfgJ (ECO26_0275): predicted lateral flagellar peptidoglycan hydrolase [K02395]
  flgJ (ECO26_1414): muramidase FlgJ [K02395]
  lfgK (ECO26_0276): predicted lateral flagellar hook-filament junction protein [K02396]
  flgK (ECO26_1415): flagellar hook-filament junction protein FlgK [K02396]
  lfgL (ECO26_0277): predicted lateral flagellar hook-filament junction protein [K02397]
  flgL (ECO26_1416): flagellar hook-filament junction protein FlgL [K02397]
  lafA (ECO26_0280): predicted lateral flagellin [K02406]
  fliC (ECO26_2815): flagellin [K02406]
  lafB (ECO26_0281): predicted lateral flagellar filament capping protein [K02407]
  fliD (ECO26_2816): flagellar filament capping protein FliD [K02407]
  lafC (ECO26_0282): predicted lateral flagellar protein, potentiates polymerization [K02422]
  fliS (ECO26_2817): flagellar protein FliS, potentiates polymerization [K02422]
  fliT (ECO26_2818): predicted chaperone FliT [K02423]
  lafT (ECO26_0287): predicted lateral flagellar motor protein [K02556]
  motA (ECO26_2742): proton conductor component MotA [K02556]
  lafU (ECO26_0288): predicted lateral flagellar motor protein [K02557]
  motB (ECO26_2741): MotB protein [K02557]
  lfgM (ECO26_0265): predicted lateral flagellar anti-sigma factor 28 protein [K02398]
  flgM (ECO26_1404): anti-sigma factor FlgM [K02398]
  lfgN (ECO26_0264): predicted lateral flagellar chaperone protein [K02399]
  flgN (ECO26_1403): export chaperone FlgN [K02399]
  fliY (ECO26_2812): putative periplasmic binding transport protein FliY [K02424]
  fliZ (ECO26_2813): predicted regulator of FliA activity [K02425]
  rpoD (ECO26_4169): RNA polymerase, sigma 70 factor [K03086]
  flhD (ECO26_2744): DNA-binding transcriptional dual regulator with FlhC [K02403]
  flhC (ECO26_2743): DNA-binding transcriptional dual regulator FlhC with FlhD [K02402]
  rpoN (ECO26_4306): RNA polymerase, sigma 54 factor [K03092]
  lafS (ECO26_0286): predicted RNA polymerase, sigma 28 factor [K02405]
  fliA (ECO26_2814): RNA polymerase, sigma 28 factor [K02405]
